Lactobacillus paracasei subsp. paracasei Lpp221 (Tjmoutinho/Lactobacillus): genome-scale metabolic model of Lacticaseibacillus paracasei subsp. paracasei Lpp221
File 1256209.3.xml in the GitHub repository Tjmoutinho/Lactobacillus.

The model has 1111 reactions, 1160 metabolites and 628 genes. Metabolites by compartment: cytosol 1054, extracellular 106.
The model file names no subsystems; reactions are grouped by the subsystem or pathway that their identifiers have in BiGG, VMH, KEGG or MetaCyc, so a group may be only a fragment of its pathway.

Subsystems (reactions, genes):
- Reactions with no subsystem: 296, 220
- Transport: 112, 118
- Exchange and demand reactions: 107, 0
- Purine metabolism: 50, 41
- Pyrimidine metabolism: 44, 40
- Glycolysis / Gluconeogenesis: 23, 39
- Glycine, serine and threonine metabolism: 20, 22
- Pentose phosphate pathway: 18, 28
- Galactose metabolism: 16, 24
- Histidine metabolism: 15, 15
- Porphyrin and chlorophyll metabolism: 14, 3
- Valine, leucine and isoleucine degradation: 13, 5
- Alanine, aspartate and glutamate metabolism: 13, 15
- Arginine and proline metabolism: 12, 10
- Fatty acid biosynthesis: 12, 5
- Amino sugar and nucleotide sugar metabolism: 12, 14
- Starch and sucrose metabolism: 11, 13
- Pantothenate and CoA biosynthesis: 11, 8
- One carbon pool by folate: 11, 8
- Pyruvate metabolism: 11, 23
- Cysteine and methionine metabolism: 10, 14
- Glycerophospholipid metabolism: 10, 9
- Nicotinate and nicotinamide metabolism: 10, 10
- Pentose and glucuronate interconversions: 9, 12
- Terpenoid backbone biosynthesis: 9, 10
- Lysine biosynthesis: 8, 6
- Propanoate metabolism: 8, 12
- Vitamin B6 metabolism: 8, 6
- Peptidoglycan biosynthesis: 7, 5
- Streptomycin biosynthesis: 7, 12
- Thiamine metabolism: 7, 8
- Phenylalanine, tyrosine and tryptophan biosynthesis: 7, 9
- Glyoxylate and dicarboxylate metabolism: 7, 12
- Naphthalene degradation: 7, 3
- Ubiquinone and other terpenoid-quinone biosynthesis: 7, 6
- Primary bile acid biosynthesis: 6, 2
- Fatty acid elongation: 6, 1
- Inositol phosphate metabolism: 6, 7
- Anthocyanin biosynthesis: 6, 1
- Fructose and mannose metabolism: 6, 10
- Glutathione metabolism: 5, 6
- Sphingolipid metabolism: 4, 3
- Atrazine degradation: 4, 2
- Retinol metabolism: 4, 3
- Folate biosynthesis: 4, 2
- Methane metabolism: 3, 5
- Citrate cycle (TCA cycle): 3, 2
- beta-Alanine metabolism: 3, 4
- Glycerolipid metabolism: 3, 6
- Ascorbate and aldarate metabolism: 3, 5
- Taurine and hypotaurine metabolism: 3, 4
- Geraniol degradation: 3, 1
- Riboflavin metabolism: 3, 2
- Carbon fixation in photosynthetic organisms: 3, 4
- Chloroalkane and chloroalkene degradation: 3, 3
- Drug metabolism - cytochrome P450: 3, 2
- Butanoate metabolism: 3, 3
- Tryptophan metabolism: 3, 2
- D-Glutamine and D-glutamate metabolism: 3, 3
- Limonene and pinene degradation: 2, 1
- glycerol-3-phosphate to cytochrome bo oxidase electron transfer: 2, 1
- Phenylalanine metabolism: 2, 5
- Fatty Acid Degradation: 2, 3
- Steroid biosynthesis: 2, 1
- Arachidonic acid metabolism: 2, 1
- Ether lipid metabolism: 2, 1
- Polycyclic aromatic hydrocarbon degradation: 2, 1
- Lysine degradation: 2, 2
- D-Alanine metabolism: 2, 2
- Carotenoid biosynthesis: 2, 2
- Glycosphingolipid biosynthesis - ganglio series: 2, 2
- Benzoate degradation: 2, 2
- long-chain fatty acid activation: 2, 1
- Drug metabolism - other enzymes: 2, 2
- Tyrosine metabolism: 2, 4
- superpathway of chorismate metabolism: 2, 0
- Biosynthesis of siderophore group nonribosomal peptides: 1, 2
- S-adenosyl-L-methionine cycle I: 1, 1
- superpathway of purines degradation in plants: 1, 1
- superpathway of (Kdo)2-lipid A biosynthesis: 1, 1
- (aminomethyl)phosphonate degradation: 1, 2
- Phosphonate and phosphinate metabolism: 1, 1
- 2-deoxy-D-glucose 6-phosphate degradation: 1, 1
- pyruvate fermentation to opines: 1, 1
- fructan biosynthesis: 1, 3
- glycerol degradation I: 1, 2
- citrate lyase activation: 1, 1
- Clavulanic acid biosynthesis: 1, 1
- Synthesis and degradation of ketone bodies: 1, 1
- Lipoic acid metabolism: 1, 1
- succinoglycan biosynthesis: 1, 2
- Selenocompound metabolism: 1, 2
- superoxide radicals degradation: 1, 1
- Flavone and flavonol biosynthesis: 1, 1
- rubber biosynthesis: 1, 1
- Nitrogen metabolism: 1, 1
- sophoraflavanone G biosynthesis: 1, 1
- glycerol degradation V: 1, 3
- heterolactic fermentation: 1, 2
- ATP biosynthesis: 1, 5
- Lipopolysaccharide biosynthesis: 1, 1
- superpathway of methylglyoxal degradation: 1, 3
- dibenzothiophene desulfurization: 1, 2
- lactose degradation II: 1, 1
- Cyanoamino acid metabolism: 1, 1
- ophiobolin F biosynthesis: 1, 3
- Metabolism of xenobiotics by cytochrome P450: 1, 2
- vicianin bioactivation: 1, 1
- L-lysine biosynthesis V: 1, 1
- superpathway of cytosolic glycolysis (plants), pyruvate dehydrogenase and TCA cycle: 1, 1
- C5-Branched dibasic acid metabolism: 1, 1
- sedoheptulose bisphosphate bypass: 1, 2
- Polyketide sugar unit biosynthesis: 1, 1
- pentose phosphate pathway (oxidative branch) I: 1, 1
- 2'-deoxymugineic acid phytosiderophore biosynthesis: 1, 1
- superpathway of pentose and pentitol degradation: 1, 1
- poly(ribitol phosphate) wall teichoic acid biosynthesis I (B. subtilis): 1, 0
- enterobacterial common antigen biosynthesis: 1, 0

Biomass reaction GramPositiveBiomass auto biomass: 41.2914 ATP + 0.00793966 NAD + 0.00793966 NADP + 0.00793966 CoA + 0.00793966 FAD + 0.00793966 Pyridoxal phosphate + 0.00793966 S-Adenosyl-L-methionine + 0.261005 L-Glutamate + 0.00793966 Heme + 0.00793966 Mn2+ + 0.409331 Glycine + 0.00793966 Zn2+ + 0.267561 L-Alanine + 0.0424026 GTP + 0.323695 L-Lysine + 0.148326 L-Aspartate + 0.00793966 GSH + 0.00793966 Sulfate + 0.193398 L-Arginine + 0.0261242 CTP + 0.261005 L-Glutamine + 0.216753 L-Serine + 0.00793966 TPP + 0.00793966 Cu2+ + 0.113498 L-Methionine + 0.0282247 UTP + 0.00793966 Ca2+ + 0.0544956 L-Tryptophan + 0.176189 L-Phenylalanine + 41.257 H+ + 0.11104 L-Tyrosine + 0.056954 L-Cysteine + 0.00793966 Tetrahydrofolate + 0.00793966 Cl- + 0.34746 L-Leucine + 0.0144584 dATP + 0.00793966 Putrescine + 0.0819482 L-Histidine + 0.161028 L-Proline + 0.148326 L-Asparagine + 0.00793966 Co2+ + 0.307716 L-Valine + 0.186842 L-Threonine + 0.00793966 Calomide + 0.00793966 10-Formyltetrahydrofolate + 0.00793966 K+ + 0.00793966 Riboflavin + 0.012416 dGTP + 0.00793966 Mg + 0.00793966 Spermidine + 0.270429 L-Isoleucine + 0.00793966 5-Methyltetrahydrofolate + 0.012416 dCTP + 0.0144584 TTP + 0.00793966 Siroheme + 0.00180606 Bactoprenyl diphosphate + 0.00793966 Fe2+ + 0.00793966 fe3 + 0.00180606 tcam + 0.00793966 ACP + 0.00793966 2-Demethylmenaquinone 8 + 0.00793966 Menaquinone 8 + 0.00858713 phosphatidylethanolamine dioctadecanoyl + 0.00858713 Phosphatidylglycerol dioctadecanoyl + 0.00793966 Ubiquinone-8 + 0.00180606 Peptidoglycan polymer (n subunits) + 0.00180606 glycerol teichoic acid (n=45), linked, unsubstituted + 0.00180606 glycerol teichoic acid (n=45), linked, D-ala substituted + 0.00180606 glycerol teichoic acid (n=45), linked, glucose substituted + 0.00858713 Diisoheptadecanoylphosphatidylethanolamine + 0.00858713 Dianteisoheptadecanoylphosphatidylethanolamine + 0.00858713 Diisoheptadecanoylphosphatidylglycerol + 0.00858713 Dianteisoheptadecanoylphosphatidylglycerol + 0.00180606 Stearoyllipoteichoic acid (n=24), linked, unsubstituted + 0.00180606 Isoheptadecanoyllipoteichoic acid (n=24), linked, unsubstituted + 0.00180606 Anteisoheptadecanoyllipoteichoic acid (n=24), linked, unsubstituted + 0.00180606 Stearoyllipoteichoic acid (n=24), linked, glucose substituted + 0.00180606 Isoheptadecanoyllipoteichoic acid (n=24), linked, glucose substituted + 0.00180606 Anteisoheptadecanoyllipoteichoic acid (n=24), linked, glucose substituted + 0.00180606 Stearoyllipoteichoic acid (n=24), linked, N-acetyl-D-glucosamine + 0.00180606 Isoheptadecanoyllipoteichoic acid (n=24), linked, N-acetyl-D-glucosamine + 0.00180606 Anteisoheptadecanoyllipoteichoic acid (n=24), linked, N-acetyl-D-glucosamine + 0.00180606 Stearoyllipoteichoic acid (n=24), linked, D-alanine substituted + 0.00180606 Isoheptadecanoyllipoteichoic acid (n=24), linked, D-alanine substituted + 0.00180606 Anteisoheptadecanoyllipoteichoic acid (n=24), linked, D-alanine substituted + 0.00858713 Stearoylcardiolipin (B. subtilis) + 0.00858713 Isoheptadecanoylcardiolipin (B. subtilis) + 0.00858713 Anteisoheptadecanoylcardiolipin (B. subtilis) + Protein biosynthesis + DNA replication + RNA transcription => 45.354 H2O + 41.257 ADP + 41.2491 Phosphate + 0.184895 PPi + 0.00793966 Dimethylbenzimidazole + 0.00793966 Cobinamide + Biomass + 0.00793966 apo-ACP + 0.00722423 Peptidoglycan polymer (n-1 subunits)